LYSINE METABOLISM in an organism or community that the file does not name
Subsystem of reduced_model_S8 (LewisLabUCSD/iCHO3K), a genome-scale metabolic model of an organism or community that the file does not name. It holds 21 reactions and 49 genes.

reaction | equation | compartment | EC | gene rule | PMID
Delta-1-Piperideine-6-carboxylate dehydrogenase | h2o + NAD+ + 2,3,4,5-tetrahydropyridine-2-carboxylate ⇌ 2 H+ + NADH + l 2 aminoadipate 6 semialdehyde c6h11no3 | cytosol | - | Aldh7a1 | -
AAPSAS | H+ + h2o + 2,3,4,5-tetrahydropyridine-2-carboxylate ⇌ l 2 aminoadipate 6 semialdehyde c6h11no3 | cytosol | - | Aldh7a1 | -
L-2-Aminoadipate-6-semialdehyde:NAD+ 6-oxidoreductase Lysine degradation EC:1.2.1.31 | h2o + NAD+ + l 2 aminoadipate 6 semialdehyde c6h11no3 ⇌ 2 H+ + NADH + l 2 aminoadipate c6h10no4 | cytosol | 1.2.1.31 | Aldh7a1 | -
L-2-aminoadipate shuttle (cytosol/mitochondria) | 2-oxoglutarate [mitochondrion] + l 2 aminoadipate c6h10no4 [cytosol] ⇌ 2-oxoglutarate [cytosol] + l 2 aminoadipate c6h10no4 [mitochondrion] | several | - | Slc25a21 | -
2-aminoadipate transaminase | 2-oxoglutarate + l 2 aminoadipate c6h10no4 ⇌ l-glutamate(1-) + 2 oxoadipate c6h6o5 | mitochondrion | 2.6.1.39 | Aadat | -
2-Oxoadipate:lipoamde 2-oxidoreductase(decarboxylating and acceptor-succinylating) (mitochondria) | CoA + NAD+ + 2 oxoadipate c6h6o5 → NADH + co2 + glutaryl coenzyme a | mitochondrion | 1.2.1.52, 1.2.4.2, 1.8.1.4 | (Ogdh and Dlst and Dld) or (Ogdhl and Dlst and Dld) or (Dhtkd1 and Dlst and Dld) | -
N6-(L-1,3-Dicarboxypropyl)-L-lysine:NAD+ oxidoreductase; N6-(L-1,3-Dicarboxypropyl)-L-lysine:NAD+ oxidoreductase (L-glutamate-forming) Lysine degradation EC:1.5.1.9 | h2o + NAD+ + l-saccharopinate(1-) ⇌ H+ + l-glutamate(1-) + NADH + l 2 aminoadipate 6 semialdehyde c6h11no3 | mitochondrion | 1.5.1.9 | Sccpdh or Aass | -
L-aminoadipate-semialdehyde dehydrogenase (NADH), mitochondrial | h2o + NAD+ + l 2 aminoadipate 6 semialdehyde c6h11no3 → 2 H+ + NADH + l 2 aminoadipate c6h10no4 | mitochondrion | 1.2.1.31 | Aldh7a1 | -
4-Trimethylammoniobutanoate,2-oxoglutarate:oxygen oxidoreductase (3-hydroxylating) | o2 + 2-oxoglutarate + 4-trimethylammoniobutanoate → co2 + succinate + l-carnitine | cytosol | 1.14.11.1 | Bbox1 | -
Protein Lysine, 2-Oxoglutarate:Oxygen Oxidoreductase (5-Hydroxylating) | H+ + o2 + 2-oxoglutarate + peptidyl-l-lysine → h2o + co2 + succinate + 5-Hydroxylysine | cytosol | - | Plod1 or Plod3 or Plod2 or Cercam | -
hydroxylysine kinase | gtp c10h12n5o14p3 + 5-Hydroxylysine → gdp c10h12n5o11p2 + 5-phosphonooxy-l-lysine | cytosol | 2.7.1.81 | Hykk | -
5-phosphonooxy-L-lysine phosphate-lyase | h2o + 5-phosphonooxy-l-lysine → ammonium + phosphate + l 2 aminoadipate 6 semialdehyde c6h11no3 | cytosol | 4, 4.2.3.134 | Phykpl | -
trimethyllysine dioxygenase | o2 + 2-oxoglutarate + n6,n6,n6-trimethyl-l-lysine → co2 + succinate + 3-hydroxy-n6,n6,n6-trimethyl-l-lysine | cytosol | 1.14.11.8 | Tmlhe | -
glycine hydroxymethyltransferase | H+ + 3-hydroxy-n6,n6,n6-trimethyl-l-lysine → glycine + 4-trimethylammoniobutanal | cytosol | 4.1.2.- | Shmt1 | -
4-trimethylaminobutyraldehyde dehydrogenase | h2o + NAD+ + 4-trimethylammoniobutanal → 2 H+ + NADH + 4-trimethylammoniobutanoate | cytosol | 1.2.1.47 | Aldh9a1 | -
HMR 6975 | s-adenosyl-l-methionine + peptidyl-l-lysine → s-adenosyl-l-homocysteine + protein n6-methyl-l-lysine | cytosol | - | Kmt2e or Kmt2c or Setd1a or Suv39h1 or Dot1l or Kmt2b or Nsd2 or Kmt5b or Ash1l or Kmt2a or Kmt5c or Setdb2 or Setd1b or Setdb1 or Setd7 or Nsd3 or Suv39h2 or Nsd1 or Kmt2d or Ehmt1 or Setd2 or Kmt5a or Smyd3 or Ehmt2 | -
S-Adenosyl-L-Methionine:Cytochrome-C-L-Lysine N6-Methyltransferase | s-adenosyl-l-methionine + protein n6-methyl-l-lysine → s-adenosyl-l-homocysteine + protein n6,n6-dimethyl-l-lysine | cytosol | - | Kmt2e or Kmt2c or Setd1a or Suv39h1 or Dot1l or Kmt2b or Nsd2 or Kmt5b or Ash1l or Kmt2a or Kmt5c or Setdb2 or Setd1b or Setdb1 or Setd7 or Nsd3 or Suv39h2 or Nsd1 or Kmt2d or Ehmt1 or Setd2 or Kmt5a or Smyd3 or Ehmt2 | -
S-Adenosyl-L-Methionine:Cytochrome-C-L-Lysine N6-Methyltransferase | s-adenosyl-l-methionine + protein n6,n6-dimethyl-l-lysine → s-adenosyl-l-homocysteine + protein n6,n6,n6-trimethyl-l-lysine | cytosol | - | Kmt2e or Kmt2c or Setd1a or Suv39h1 or Dot1l or Kmt2b or Nsd2 or Kmt5b or Ash1l or Kmt2a or Kmt5c or Setdb2 or Setd1b or Setdb1 or Setd7 or Nsd3 or Suv39h2 or Nsd1 or Kmt2d or Ehmt1 or Setd2 or Kmt5a or Smyd3 or Ehmt2 | -
Signal Peptidase I | h2o + protein n6,n6,n6-trimethyl-l-lysine → H+ + n6,n6,n6-trimethyl-l-lysine | cytosol | - | Spcs1 or Spcs2 or LOC100766720 or Sec11a or Sec11c | -
saccharopine dehydrogenase (NADP, L-lysine forming), mitochondrial | H+ + 2-oxoglutarate + NADPH + l-lysinium(1+) → h2o + NADP+ + l-saccharopinate(1-) | mitochondrion | 1.5.1.8 | Aass | -
saccharopine dehydrogenase (NAD, L-glutamate forming), mitochondrial | h2o + NADP+ + l-saccharopinate(1-) → H+ + l-glutamate(1-) + NADPH + l 2 aminoadipate 6 semialdehyde c6h11no3 | mitochondrion | 1.5.1.10, 1.5.1.9 | Sccpdh or Aass | -